Inorganic Ion Transport and Metabolism in Bacillus subtilis subsp. subtilis str. 168
Subsystem of Mergem of Model Exported from COBRA Toolbox translated to bigg (mergem v1.1.0) (felipeg210303/Bacillus_GEMs_Paper), a genome-scale metabolic model of Bacillus subtilis subsp. subtilis str. 168. It holds 7 reactions and 14 genes.
The model file names no subsystems; reactions are grouped by the subsystem or pathway that their identifiers have in BiGG, VMH, KEGG or MetaCyc, so a group may be only a fragment of its pathway.

- flavin mononucleotide reduced|Reduced FMN|FMNH2|ReducedFMN|fmnh2 + Methanesulfonic acid|methanesulfonate|Methanesulfonate + Oxygen|O2|o2|dioxygen => Formaldehyde|Methanal|Oxomethane|Oxomethylene|Methylene oxide|Formalin|formaldehyde + FMN|Riboflavin-5-phosphate|Flavin mononucleotide|flavin mononucleotide|fmn + H2O|Water|HO-|OH-|h2o + Sulfite in the unknown or cytosol or extracellular. methanesulfonate,FMNh2:oxygenoxidoreductase (EC 1.14.14.34, 1.14.14.5, 1.14.14.), encoded by ssuD.
- ATP|Adenosine 5'-triphosphate|atp + Fe2+|Fe(II)|Ferrous ion|Iron(2+), extracellular + H2O|Water|HO-|OH-|h2o => ADP|Adenosine 5'-diphosphate|adp + Fe2+|Fe(II)|Ferrous ion|Iron(2+) + H+|h+ + Orthophosphate|Phosphate|Phosphoric acid|Orthophosphoric acid|phosphate|pi in the unknown or cytosol or extracellular. Iron compound ABC uptake transporter ATP-binding protein;component of iron-uptake system(BSU01610);component of iron-uptake system(BSU01620);component of iron-uptake system(BSU01630);Iron compound ABC uptake transporter permease protein(BSU03800);Iron compound ABC uptake transporter permease protein(BSU03810);Iron compound ABC uptake transporter substrate-binding protein(BSU03830), encoded by (feuC and feuB and feuA) or (pbtN and pbtO and pbtP and pbtQ).
- Arsenic acid|Orthoarsenic acid|Arsenate ion|Arsenate|arsenate + 2 Glutathione|Reduced glutathione|5-L-Glutamyl-L-cysteinylglycine|N-(N-gamma-L-Glutamyl-L-cysteinyl)glycine|gamma-L-Glutamyl-L-cysteinyl-glycine|GSH|Reducedglutathione|glutathione|reduced glutathione + 2 H+|h+ <=> Arsenite|arsenite + Glutathione disulfide|GSSG|Oxiglutatione|Oxidized glutathione|oxidized glutathione|Oxidized glutathione glucose substituted + H2O|Water|HO-|OH-|h2o in the unknown or cytosol or extracellular. Arsenate reductase (EC 1.20.4.1);Arsenate reductase family protein(BSU24770);Arsenate reductase family protein(BSU11500), encoded by spxA or mgsR or arsC or yusI.
- ATP|Adenosine 5'-triphosphate|atp + H2O|Water|HO-|OH-|h2o + Hg2+|Mercury (charged +2)|Mercury(2+)|Mercuric ion => ADP|Adenosine 5'-diphosphate|adp + H+|h+ + Hg2+|Mercury (charged +2)|Mercury(2+)|Mercuric ion, extracellular + Orthophosphate|Phosphate|Phosphoric acid|Orthophosphoric acid|phosphate|pi in the unknown or cytosol or extracellular. Copper-translocating P-type ATPase (EC 3.6.3.4)|Lead, cadmium, zinc and mercury transporting ATPase (EC 3.6.3.3) (EC 3.6.3.5), encoded by cadA or pfeT.
- flavin mononucleotide reduced|Reduced FMN|FMNH2|ReducedFMN|fmnh2 + 2-Hydroxyethanesulfonate|2-Hydroxyethanesulfonic acid|2-Hydroxyethane-1-sulfonic acid|Isethionic acid|Isethionate + Oxygen|O2|o2|dioxygen => FMN|Riboflavin-5-phosphate|Flavin mononucleotide|flavin mononucleotide|fmn + Glycolaldehyde|Hydroxyacetaldehyde|glycolaldehyde + H2O|Water|HO-|OH-|h2o + Sulfite|Hydrogen sulfite|HSO3-|Sulfite (HSO3)-|Bisulfite|sulfite|H2SO3 in the unknown or cytosol or extracellular. Alkanesulfonate monooxygenase (EC 1.14.14.5), encoded by ssuD.
- butanesulfonate + flavin mononucleotide reduced|Reduced FMN|FMNH2|ReducedFMN|fmnh2 + Oxygen|O2|o2|dioxygen => Butanal|Butyraldehyde + FMN|Riboflavin-5-phosphate|Flavin mononucleotide|flavin mononucleotide|fmn + H2O|Water|HO-|OH-|h2o + Sulfite|Hydrogen sulfite|HSO3-|Sulfite (HSO3)-|Bisulfite|sulfite|H2SO3 in the unknown or cytosol or extracellular. Alkanesulfonate monooxygenase (EC 1.14.14.5), encoded by ssuD.
- flavin mononucleotide reduced|Reduced FMN|FMNH2|ReducedFMN|fmnh2 + Oxygen|O2|o2|dioxygen + Sulfoacetate|Sulfoacetic acid|sulfoacetate => FMN|Riboflavin-5-phosphate|Flavin mononucleotide|flavin mononucleotide|fmn + Glyoxylate|Glyoxalate|Glyoxylic acid|glyoxylate + H2O|Water|HO-|OH-|h2o + Sulfite|Hydrogen sulfite|HSO3-|Sulfite (HSO3)-|Bisulfite|sulfite|H2SO3 in the unknown or cytosol or extracellular. Alkanesulfonate monooxygenase (EC 1.14.14.5), encoded by ssuD.